A KEGG organism pathway
Organism: Streptococcus agalactiae 138spar (Prokaryotes > Bacteria > Bacilli > Streptococcus) (part 1 of 4)
Derived from the reference map by orthology, which does not show that the pathway is active here.

Reaction sequence 1:
Step 1: Acetyl-[acyl-carrier protein] + Malonyl-[acyl-carrier protein] <=> Acetoacetyl-[acp]. Acetyl-[acyl-carrier protein] + Malonyl-[acyl-carrier protein] <=> Acetoacetyl-[acp] + CO2 + Acyl-carrier protein (R04355, EC 2.3.1.179). Catalysed by 3-oxoacyl-[acyl-carrier-protein] synthase II: DN94_00650.
Step 2: Acetoacetyl-[acp] <=> (3R)-3-Hydroxybutanoyl-[acyl-carrier protein]. (3R)-3-Hydroxybutanoyl-[acyl-carrier protein] + NADP+ <=> Acetoacetyl-[acp] + NADPH + H+ (R04533, EC 1.1.1.100). Catalysed by 3-oxoacyl-[acyl-carrier protein] reductase: DN94_00645, fabG (DN94_06885).
Step 3: (3R)-3-Hydroxybutanoyl-[acyl-carrier protein] <=> But-2-enoyl-[acyl-carrier protein]. (3R)-3-Hydroxybutanoyl-[acyl-carrier protein] <=> But-2-enoyl-[acyl-carrier protein] + H2O (R04428, EC 4.2.1.59). Catalysed by 3-hydroxyacyl-[acyl-carrier-protein] dehydratase: DN94_00660, DN94_05065.
Step 4: But-2-enoyl-[acyl-carrier protein] <=> Butyryl-[acp]. Butyryl-[acp] + NAD+ <=> But-2-enoyl-[acyl-carrier protein] + NADH + H+ (R04429, EC 1.3.1.9). Catalysed by enoyl-[acyl-carrier protein] reductase II: DN94_00635.
Step 5: Butyryl-[acp] + Malonyl-[acyl-carrier protein] <=> 3-Oxohexanoyl-[acp]. Butyryl-[acp] + Malonyl-[acyl-carrier protein] <=> 3-Oxohexanoyl-[acp] + CO2 + Acyl-carrier protein (R04952, EC 2.3.1.179). Catalysed by 3-oxoacyl-[acyl-carrier-protein] synthase II: DN94_00650.
Step 6: 3-Oxohexanoyl-[acp] <=> (3R)-3-Hydroxyhexanoyl-[acyl-carrier protein]. (3R)-3-Hydroxyhexanoyl-[acyl-carrier protein] + NADP+ <=> 3-Oxohexanoyl-[acp] + NADPH + H+ (R04953, EC 1.1.1.100). Catalysed by 3-oxoacyl-[acyl-carrier protein] reductase: DN94_00645, fabG.
Step 7: (3R)-3-Hydroxyhexanoyl-[acyl-carrier protein] <=> trans-Hex-2-enoyl-[acp]. (3R)-3-Hydroxyhexanoyl-[acyl-carrier protein] <=> trans-Hex-2-enoyl-[acp] + H2O (R04954, EC 4.2.1.59). Catalysed by 3-hydroxyacyl-[acyl-carrier-protein] dehydratase: DN94_00660, DN94_05065.
Step 8: trans-Hex-2-enoyl-[acp] <=> Hexanoyl-[acp]. Hexanoyl-[acp] + NAD+ <=> trans-Hex-2-enoyl-[acp] + NADH + H+ (R04955, EC 1.3.1.9). Catalysed by enoyl-[acyl-carrier protein] reductase II: DN94_00635.
Step 9: Hexanoyl-[acp] + Malonyl-[acyl-carrier protein] <=> 3-Oxooctanoyl-[acp]. Hexanoyl-[acp] + Malonyl-[acyl-carrier protein] <=> 3-Oxooctanoyl-[acp] + CO2 + Acyl-carrier protein (R04957, EC 2.3.1.179). Catalysed by 3-oxoacyl-[acyl-carrier-protein] synthase II: DN94_00650.
Step 10: 3-Oxooctanoyl-[acp] <=> (3R)-3-Hydroxyoctanoyl-[acyl-carrier protein]. (3R)-3-Hydroxyoctanoyl-[acyl-carrier protein] + NADP+ <=> 3-Oxooctanoyl-[acp] + NADPH + H+ (R04536, EC 1.1.1.100). Catalysed by 3-oxoacyl-[acyl-carrier protein] reductase: DN94_00645, fabG.
Step 11: (3R)-3-Hydroxyoctanoyl-[acyl-carrier protein] <=> trans-Oct-2-enoyl-[acp]. (3R)-3-Hydroxyoctanoyl-[acyl-carrier protein] <=> trans-Oct-2-enoyl-[acp] + H2O (R04537, EC 4.2.1.59). Catalysed by 3-hydroxyacyl-[acyl-carrier-protein] dehydratase: DN94_00660, DN94_05065.
Step 12: trans-Oct-2-enoyl-[acp] <=> Octanoyl-[acp]. Octanoyl-[acp] + NAD+ <=> trans-Oct-2-enoyl-[acp] + NADH + H+ (R04958, EC 1.3.1.9). Catalysed by enoyl-[acyl-carrier protein] reductase II: DN94_00635.
Step 13: Octanoyl-[acp] + Malonyl-[acyl-carrier protein] <=> 3-Oxodecanoyl-[acp]. Octanoyl-[acp] + Malonyl-[acyl-carrier protein] <=> 3-Oxodecanoyl-[acp] + CO2 + Acyl-carrier protein (R04960, EC 2.3.1.179). Catalysed by 3-oxoacyl-[acyl-carrier-protein] synthase II: DN94_00650.
Step 14: 3-Oxodecanoyl-[acp] <=> (3R)-3-Hydroxydecanoyl-[acyl-carrier protein]. (3R)-3-Hydroxydecanoyl-[acyl-carrier protein] + NADP+ <=> 3-Oxodecanoyl-[acp] + NADPH (R04534, EC 1.1.1.100). Catalysed by 3-oxoacyl-[acyl-carrier protein] reductase: DN94_00645, fabG.
Step 15: (3R)-3-Hydroxydecanoyl-[acyl-carrier protein] <=> trans-Dec-2-enoyl-[acp]. (3R)-3-Hydroxydecanoyl-[acyl-carrier protein] <=> trans-Dec-2-enoyl-[acp] + H2O (R04535, EC 4.2.1.59). Catalysed by 3-hydroxyacyl-[acyl-carrier-protein] dehydratase: DN94_00660, DN94_05065.
Step 16: trans-Dec-2-enoyl-[acp] <=> Decanoyl-[acp]. Decanoyl-[acp] + NAD+ <=> trans-Dec-2-enoyl-[acp] + NADH + H+ (R04961, EC 1.3.1.9). Catalysed by enoyl-[acyl-carrier protein] reductase II: DN94_00635.
Step 17: Decanoyl-[acp] + Malonyl-[acyl-carrier protein] <=> 3-Oxododecanoyl-[acp]. Decanoyl-[acp] + Malonyl-[acyl-carrier protein] <=> 3-Oxododecanoyl-[acp] + CO2 + Acyl-carrier protein (R04963, EC 2.3.1.179). Catalysed by 3-oxoacyl-[acyl-carrier-protein] synthase II: DN94_00650.
Step 18: 3-Oxododecanoyl-[acp] <=> (3R)-3-Hydroxydodecanoyl-[acyl-carrier protein]. (3R)-3-Hydroxydodecanoyl-[acyl-carrier protein] + NADP+ <=> 3-Oxododecanoyl-[acp] + NADPH + H+ (R04964, EC 1.1.1.100). Catalysed by 3-oxoacyl-[acyl-carrier protein] reductase: DN94_00645, fabG.
Step 19: (3R)-3-Hydroxydodecanoyl-[acyl-carrier protein] <=> trans-Dodec-2-enoyl-[acp]. (3R)-3-Hydroxydodecanoyl-[acyl-carrier protein] <=> trans-Dodec-2-enoyl-[acp] + H2O (R04965, EC 4.2.1.59). Catalysed by 3-hydroxyacyl-[acyl-carrier-protein] dehydratase: DN94_00660, DN94_05065.
Step 20: trans-Dodec-2-enoyl-[acp] <=> Dodecanoyl-[acyl-carrier protein]. Dodecanoyl-[acyl-carrier protein] + NAD+ <=> trans-Dodec-2-enoyl-[acp] + NADH + H+ (R04724, EC 1.3.1.9). Catalysed by enoyl-[acyl-carrier protein] reductase II: DN94_00635.
Step 21: Dodecanoyl-[acyl-carrier protein] + Malonyl-[acyl-carrier protein] <=> 3-Oxotetradecanoyl-[acp]. Dodecanoyl-[acyl-carrier protein] + Malonyl-[acyl-carrier protein] <=> 3-Oxotetradecanoyl-[acp] + CO2 + Acyl-carrier protein (R04726, EC 2.3.1.179). Catalysed by 3-oxoacyl-[acyl-carrier-protein] synthase II: DN94_00650.
Step 22: 3-Oxotetradecanoyl-[acp] <=> (3R)-3-Hydroxytetradecanoyl-[acyl-carrier protein]. (3R)-3-Hydroxytetradecanoyl-[acyl-carrier protein] + NADP+ <=> 3-Oxotetradecanoyl-[acp] + NADPH + H+ (R04566, EC 1.1.1.100). Catalysed by 3-oxoacyl-[acyl-carrier protein] reductase: DN94_00645, fabG.
Step 23: (3R)-3-Hydroxytetradecanoyl-[acyl-carrier protein] <=> trans-Tetradec-2-enoyl-[acp]. (3R)-3-Hydroxytetradecanoyl-[acyl-carrier protein] <=> trans-Tetradec-2-enoyl-[acp] + H2O (R04568, EC 4.2.1.59). Catalysed by 3-hydroxyacyl-[acyl-carrier-protein] dehydratase: DN94_00660, DN94_05065.
Step 24: trans-Tetradec-2-enoyl-[acp] <=> Tetradecanoyl-[acp]. Tetradecanoyl-[acp] + NAD+ <=> trans-Tetradec-2-enoyl-[acp] + NADH + H+ (R04966, EC 1.3.1.9). Catalysed by enoyl-[acyl-carrier protein] reductase II: DN94_00635.
Step 25: Tetradecanoyl-[acp] + Malonyl-[acyl-carrier protein] <=> 3-Oxohexadecanoyl-[acp]. Tetradecanoyl-[acp] + Malonyl-[acyl-carrier protein] <=> 3-Oxohexadecanoyl-[acp] + CO2 + Acyl-carrier protein (R04968, EC 2.3.1.179). Catalysed by 3-oxoacyl-[acyl-carrier-protein] synthase II: DN94_00650.
Step 26: 3-Oxohexadecanoyl-[acp] <=> (3R)-3-Hydroxypalmitoyl-[acyl-carrier protein]. (3R)-3-Hydroxypalmitoyl-[acyl-carrier protein] + NADP+ <=> 3-Oxohexadecanoyl-[acp] + NADPH + H+ (R04543, EC 1.1.1.100). Catalysed by 3-oxoacyl-[acyl-carrier protein] reductase: DN94_00645, fabG.
Step 27: (3R)-3-Hydroxypalmitoyl-[acyl-carrier protein] <=> trans-Hexadec-2-enoyl-[acp]. (3R)-3-Hydroxypalmitoyl-[acyl-carrier protein] <=> trans-Hexadec-2-enoyl-[acp] + H2O (R04544, EC 4.2.1.59). Catalysed by 3-hydroxyacyl-[acyl-carrier-protein] dehydratase: DN94_00660, DN94_05065.
Step 28: trans-Hexadec-2-enoyl-[acp] <=> Hexadecanoyl-[acp]. Hexadecanoyl-[acp] + NAD+ <=> trans-Hexadec-2-enoyl-[acp] + NADH + H+ (R04969, EC 1.3.1.9). Catalysed by enoyl-[acyl-carrier protein] reductase II: DN94_00635.

Reaction sequence 2:
Step 1: 5-Phospho-alpha-D-ribose 1-diphosphate + L-Glutamine <=> 5-Phosphoribosylamine. 5-Phosphoribosylamine + Diphosphate + L-Glutamate <=> L-Glutamine + 5-Phospho-alpha-D-ribose 1-diphosphate + H2O (R01072, EC 2.4.2.14). Catalysed by amidophosphoribosyltransferase: DN94_01120.
Step 2: 5-Phosphoribosylamine <=> 5'-Phosphoribosylglycinamide. ATP + 5-Phosphoribosylamine + Glycine <=> ADP + Orthophosphate + 5'-Phosphoribosylglycinamide (R04144, EC 6.3.4.13). Catalysed by phosphoribosylamine---glycine ligase: DN94_01205.
Step 3: 5'-Phosphoribosylglycinamide <=> 5'-Phosphoribosyl-N-formylglycinamide. 10-Formyltetrahydrofolate + 5'-Phosphoribosylglycinamide <=> Tetrahydrofolate + 5'-Phosphoribosyl-N-formylglycinamide (R04325, EC 2.1.2.2). Catalysed by phosphoribosylglycinamide formyltransferase 1: DN94_01130.
Step 4: 5'-Phosphoribosyl-N-formylglycinamide <=> 2-(Formamido)-N1-(5'-phosphoribosyl)acetamidine. ATP + 5'-Phosphoribosyl-N-formylglycinamide + L-Glutamine + H2O <=> ADP + Orthophosphate + 2-(Formamido)-N1-(5'-phosphoribosyl)acetamidine + L-Glutamate (R04463, EC 6.3.5.3). Catalysed by phosphoribosylformylglycinamidine synthase: DN94_01115.
Step 5: 2-(Formamido)-N1-(5'-phosphoribosyl)acetamidine <=> Aminoimidazole ribotide. ATP + 2-(Formamido)-N1-(5'-phosphoribosyl)acetamidine <=> ADP + Orthophosphate + Aminoimidazole ribotide (R04208, EC 6.3.3.1). Catalysed by phosphoribosylformylglycinamidine cyclo-ligase: DN94_01125.
Step 6: Aminoimidazole ribotide <=> 5-Carboxyamino-1-(5-phospho-D-ribosyl)imidazole. ATP + Aminoimidazole ribotide + HCO3- <=> ADP + Orthophosphate + 5-Carboxyamino-1-(5-phospho-D-ribosyl)imidazole (R07404, EC 6.3.4.18). Catalysed by 5-(carboxyamino)imidazole ribonucleotide synthase: DN94_01215.
Step 7: 5-Carboxyamino-1-(5-phospho-D-ribosyl)imidazole <=> 1-(5-Phospho-D-ribosyl)-5-amino-4-imidazolecarboxylate (R07405, EC 5.4.99.18). Catalysed by 5-(carboxyamino)imidazole ribonucleotide mutase: DN94_01210.
Step 8: 1-(5-Phospho-D-ribosyl)-5-amino-4-imidazolecarboxylate <=> 1-(5'-Phosphoribosyl)-5-amino-4-(N-succinocarboxamide)-imidazole. ATP + 1-(5-Phospho-D-ribosyl)-5-amino-4-imidazolecarboxylate + L-Aspartate <=> ADP + Orthophosphate + 1-(5'-Phosphoribosyl)-5-amino-4-(N-succinocarboxamide)-imidazole (R04591, EC 6.3.2.6). Catalysed by phosphoribosylaminoimidazole-succinocarboxamide synthase: DN94_01110.
Step 9: 1-(5'-Phosphoribosyl)-5-amino-4-(N-succinocarboxamide)-imidazole <=> 1-(5'-Phosphoribosyl)-5-amino-4-imidazolecarboxamide. 1-(5'-Phosphoribosyl)-5-amino-4-(N-succinocarboxamide)-imidazole <=> Fumarate + 1-(5'-Phosphoribosyl)-5-amino-4-imidazolecarboxamide (R04559, EC 4.3.2.2). Catalysed by adenylosuccinate lyase: DN94_01230.
Step 10: 1-(5'-Phosphoribosyl)-5-amino-4-imidazolecarboxamide <=> 1-(5'-Phosphoribosyl)-5-formamido-4-imidazolecarboxamide. 10-Formyltetrahydrofolate + 1-(5'-Phosphoribosyl)-5-amino-4-imidazolecarboxamide <=> Tetrahydrofolate + 1-(5'-Phosphoribosyl)-5-formamido-4-imidazolecarboxamide (R04560, EC 2.1.2.3). Catalysed by phosphoribosylaminoimidazolecarboxamide formyltransferase / IMP cyclohydrolase: DN94_01140.
Step 11: 1-(5'-Phosphoribosyl)-5-formamido-4-imidazolecarboxamide <=> IMP. IMP + H2O <=> 1-(5'-Phosphoribosyl)-5-formamido-4-imidazolecarboxamide (R01127, EC 3.5.4.10). Catalysed by phosphoribosylaminoimidazolecarboxamide formyltransferase / IMP cyclohydrolase: DN94_01140.

Reaction sequence 3:
Step 1: alpha-D-Glucose <=> alpha-D-Glucose 6-phosphate. ATP + alpha-D-Glucose <=> ADP + alpha-D-Glucose 6-phosphate (R01786, EC 2.7.1.2). Catalysed by glucokinase: DN94_02650.
Step 2: alpha-D-Glucose 6-phosphate <=> D-Fructose 6-phosphate (R13199, EC 5.3.1.9). Catalysed by glucose-6-phosphate isomerase: pgi (DN94_00915).
Step 3: D-Fructose 6-phosphate <=> D-Fructose 1,6-bisphosphate. ATP + D-Fructose 6-phosphate <=> ADP + D-Fructose 1,6-bisphosphate (R00756, EC 2.7.1.11). Catalysed by 6-phosphofructokinase 1: DN94_04350.
Step 4: D-Fructose 1,6-bisphosphate <=> Glycerone phosphate + D-Glyceraldehyde 3-phosphate (R01068, EC 4.1.2.13). Catalysed by fructose-bisphosphate aldolase, class II: DN94_01695.
Step 5: Glycerone phosphate <=> D-Glyceraldehyde 3-phosphate. D-Glyceraldehyde 3-phosphate <=> Glycerone phosphate (R01015, EC 5.3.1.1). Catalysed by triosephosphate isomerase (TIM): DN94_03595.
Step 6: D-Glyceraldehyde 3-phosphate <=> 3-Phospho-D-glyceroyl phosphate. D-Glyceraldehyde 3-phosphate + Orthophosphate + NAD+ <=> 3-Phospho-D-glyceroyl phosphate + NADH + H+ (R01061, EC 1.2.1.12). Catalysed by glyceraldehyde 3-phosphate dehydrogenase (phosphorylating): DN94_07930.
Step 7: 3-Phospho-D-glyceroyl phosphate <=> 3-Phospho-D-glycerate. ATP + 3-Phospho-D-glycerate <=> ADP + 3-Phospho-D-glyceroyl phosphate (R01512, EC 2.7.2.3). Catalysed by phosphoglycerate kinase: DN94_07920.
Step 8: 3-Phospho-D-glycerate <=> 2-Phospho-D-glycerate. 2-Phospho-D-glycerate <=> 3-Phospho-D-glycerate (R01518, EC 5.4.2.11). Catalysed by 2,3-bisphosphoglycerate-dependent phosphoglycerate mutase: DN94_03600.
Step 9: 2-Phospho-D-glycerate <=> Phosphoenolpyruvate. 2-Phospho-D-glycerate <=> Phosphoenolpyruvate + H2O (R00658, EC 4.2.1.11). Catalysed by enolase 1/2/3: DN94_03040.
Step 10: Phosphoenolpyruvate <=> Pyruvate. ATP + Pyruvate <=> ADP + Phosphoenolpyruvate (R00200, EC 2.7.1.40). Catalysed by pyruvate kinase: DN94_04355.

Reaction sequence 4:
Step 1: GTP <=> 2,5-Diamino-6-(5-phospho-D-ribosylamino)pyrimidin-4(3H)-one. GTP + 4 H2O <=> Formate + 2,5-Diamino-6-(5-phospho-D-ribosylamino)pyrimidin-4(3H)-one + 2 Orthophosphate (R00425, EC 3.5.4.25). Catalysed by 3,4-dihydroxy 2-butanone 4-phosphate synthase / GTP cyclohydrolase II: DN94_03515.
Step 2: 2,5-Diamino-6-(5-phospho-D-ribosylamino)pyrimidin-4(3H)-one <=> 5-Amino-6-(5'-phosphoribosylamino)uracil. 2,5-Diamino-6-(5-phospho-D-ribosylamino)pyrimidin-4(3H)-one + H2O <=> 5-Amino-6-(5'-phosphoribosylamino)uracil + Ammonia (R03459, EC 3.5.4.26). Catalysed by diaminohydroxyphosphoribosylaminopyrimidine deaminase / 5-amino-6-(5-phosphoribosylamino)uracil reductase: DN94_03505.
Step 3: 5-Amino-6-(5'-phosphoribosylamino)uracil <=> 5-Amino-6-(5'-phospho-D-ribitylamino)uracil. 5-Amino-6-(5'-phospho-D-ribitylamino)uracil + NADP+ <=> 5-Amino-6-(5'-phosphoribosylamino)uracil + NADPH + H+ (R03458, EC 1.1.1.193). Catalysed by diaminohydroxyphosphoribosylaminopyrimidine deaminase / 5-amino-6-(5-phosphoribosylamino)uracil reductase: DN94_03505.
Step 4: 5-Amino-6-(5'-phospho-D-ribitylamino)uracil <=> 5-Amino-6-(1-D-ribitylamino)uracil. 5-Amino-6-(5'-phospho-D-ribitylamino)uracil + H2O <=> 5-Amino-6-(1-D-ribitylamino)uracil + Orthophosphate (R07280, EC 3.1.3.104). Catalysed by 5-amino-6-(5-phospho-D-ribitylamino)uracil phosphatase: DN94_00715.
Step 5: New starting compound: D-Ribulose 5-phosphate <=> L-3,4-Dihydroxybutan-2-one 4-phosphate. D-Ribulose 5-phosphate <=> L-3,4-Dihydroxybutan-2-one 4-phosphate + Formate (R07281, EC 4.1.99.12). Catalysed by 3,4-dihydroxy 2-butanone 4-phosphate synthase / GTP cyclohydrolase II: DN94_03515.
Step 6: 5-Amino-6-(1-D-ribitylamino)uracil + L-3,4-Dihydroxybutan-2-one 4-phosphate <=> 6,7-Dimethyl-8-(D-ribityl)lumazine. 5-Amino-6-(1-D-ribitylamino)uracil + L-3,4-Dihydroxybutan-2-one 4-phosphate <=> 6,7-Dimethyl-8-(D-ribityl)lumazine + 2 H2O + Orthophosphate (R04457, EC 2.5.1.78). Catalysed by 6,7-dimethyl-8-ribityllumazine synthase: ribH (DN94_03520).
Step 7: 6,7-Dimethyl-8-(D-ribityl)lumazine <=> Riboflavin. 2 6,7-Dimethyl-8-(D-ribityl)lumazine <=> Riboflavin + 5-Amino-6-(1-D-ribitylamino)uracil (R00066, EC 2.5.1.9). Catalysed by riboflavin synthase: DN94_03510.
Step 8: Riboflavin <=> FMN. ATP + Riboflavin <=> ADP + FMN (R00549, EC 2.7.1.26). Catalysed by riboflavin kinase / FMN adenylyltransferase: DN94_04625.
Step 9: FMN <=> FAD. ATP + FMN <=> Diphosphate + FAD (R00161, EC 2.7.7.2). Catalysed by riboflavin kinase / FMN adenylyltransferase: DN94_04625.

Reaction sequence 5:
Step 1: ADP <=> dADP. dADP + Thioredoxin disulfide + H2O <=> Thioredoxin + ADP (R02017, EC 1.17.4.1). Catalysed by ribonucleoside-diphosphate reductase alpha chain: DN94_02305, DN94_03875; ribonucleoside-diphosphate reductase beta chain: DN94_02295, DN94_03870.
Step 2: dADP <=> dATP. ATP + dADP <=> ADP + dATP (R01137, EC 2.7.4.6). Catalysed by nucleoside-diphosphate kinase: DN94_04280.
Step 3: New starting compound: GDP <=> dGDP. dGDP + Thioredoxin disulfide + H2O <=> GDP + Thioredoxin (R02019, EC 1.17.4.1). Catalysed by ribonucleoside-diphosphate reductase alpha chain: DN94_02305, DN94_03875; ribonucleoside-diphosphate reductase beta chain: DN94_02295, DN94_03870.
Step 4: dGDP <=> dGTP. ATP + dGDP <=> ADP + dGTP (R01857, EC 2.7.4.6). Catalysed by nucleoside-diphosphate kinase: DN94_04280.
Step 5: New starting compound: CDP <=> dCDP. dCDP + Thioredoxin disulfide + H2O <=> Thioredoxin + CDP (R02024, EC 1.17.4.1). Catalysed by ribonucleoside-diphosphate reductase alpha chain: DN94_02305, DN94_03875; ribonucleoside-diphosphate reductase beta chain: DN94_02295, DN94_03870.
Step 6: dCDP <=> dCTP. ATP + dCDP <=> ADP + dCTP (R02326, EC 2.7.4.6). Catalysed by nucleoside-diphosphate kinase: DN94_04280.
Step 7: New starting compound: UDP <=> dUDP. dUDP + Thioredoxin disulfide + H2O <=> Thioredoxin + UDP (R02018, EC 1.17.4.1). Catalysed by ribonucleoside-diphosphate reductase alpha chain: DN94_02305, DN94_03875; ribonucleoside-diphosphate reductase beta chain: DN94_02295, DN94_03870.
Step 8: dUDP <=> dUTP. ATP + dUDP <=> ADP + dUTP (R02331, EC 2.7.4.6). Catalysed by nucleoside-diphosphate kinase: DN94_04280.

Reaction sequence 6:
Step 1: D-Fructose 6-phosphate <=> D-Glucosamine 6-phosphate. L-Glutamine + D-Fructose 6-phosphate <=> L-Glutamate + D-Glucosamine 6-phosphate (R00768, EC 2.6.1.16). Catalysed by glutamine---fructose-6-phosphate transaminase (isomerizing): DN94_04365.
Step 2: D-Glucosamine 6-phosphate <=> alpha-D-Glucosamine 1-phosphate. alpha-D-Glucosamine 1-phosphate <=> D-Glucosamine 6-phosphate (R02060, EC 5.4.2.10). Catalysed by phosphoglucosamine mutase: glmM (DN94_04220).
Step 3: alpha-D-Glucosamine 1-phosphate <=> N-Acetyl-alpha-D-glucosamine 1-phosphate. Acetyl-CoA + alpha-D-Glucosamine 1-phosphate <=> CoA + N-Acetyl-alpha-D-glucosamine 1-phosphate (R05332, EC 2.3.1.157). Catalysed by bifunctional UDP-N-acetylglucosamine pyrophosphorylase / glucosamine-1-phosphate N-acetyltransferase: glmU (DN94_06860).
Step 4: N-Acetyl-alpha-D-glucosamine 1-phosphate <=> UDP-N-acetyl-alpha-D-glucosamine. UTP + N-Acetyl-alpha-D-glucosamine 1-phosphate <=> Diphosphate + UDP-N-acetyl-alpha-D-glucosamine (R00416, EC 2.7.7.23). Catalysed by bifunctional UDP-N-acetylglucosamine pyrophosphorylase / glucosamine-1-phosphate N-acetyltransferase: glmU.
Step 5: UDP-N-acetyl-alpha-D-glucosamine <=> UDP-N-acetyl-3-(1-carboxyvinyl)-D-glucosamine. Phosphoenolpyruvate + UDP-N-acetyl-alpha-D-glucosamine <=> UDP-N-acetyl-3-(1-carboxyvinyl)-D-glucosamine + Orthophosphate (R00660, EC 2.5.1.7). Catalysed by UDP-N-acetylglucosamine 1-carboxyvinyltransferase: DN94_04000, DN94_04115.
Step 6: UDP-N-acetyl-3-(1-carboxyvinyl)-D-glucosamine <=> UDP-N-acetylmuramate. UDP-N-acetylmuramate + NAD+ <=> UDP-N-acetyl-3-(1-carboxyvinyl)-D-glucosamine + NADH + H+ (R03191, EC 1.3.1.98). Catalysed by UDP-N-acetylmuramate dehydrogenase: murB (DN94_05155). Alternatively: UDP-N-acetylmuramate + NADP+ <=> UDP-N-acetyl-3-(1-carboxyvinyl)-D-glucosamine + NADPH + H+ (R03192, EC 1.3.1.98). Catalysed by UDP-N-acetylmuramate dehydrogenase: murB.

Reaction sequence 7:
Step 1: L-Aspartate <=> 4-Phospho-L-aspartate. ATP + L-Aspartate <=> ADP + 4-Phospho-L-aspartate (R00480, EC 2.7.2.4). Catalysed by aspartate kinase: DN94_00605.
Step 2: 4-Phospho-L-aspartate <=> L-Aspartate 4-semialdehyde. L-Aspartate 4-semialdehyde + Orthophosphate + NADP+ <=> 4-Phospho-L-aspartate + NADPH + H+ (R02291, EC 1.2.1.11). Catalysed by aspartate-semialdehyde dehydrogenase: DN94_04810.
Step 3: L-Aspartate 4-semialdehyde <=> L-Homoserine. L-Homoserine + NAD+ <=> L-Aspartate 4-semialdehyde + NADH + H+ (R01773, EC 1.1.1.3). Catalysed by homoserine dehydrogenase: DN94_05195. Alternatively: L-Homoserine + NADP+ <=> L-Aspartate 4-semialdehyde + NADPH + H+ (R01775, EC 1.1.1.3). Catalysed by homoserine dehydrogenase: DN94_05195.
Step 4: L-Homoserine <=> O-Phospho-L-homoserine. ATP + L-Homoserine <=> ADP + O-Phospho-L-homoserine (R01771, EC 2.7.1.39). Catalysed by homoserine kinase: DN94_05190.
Step 5: O-Phospho-L-homoserine <=> L-Threonine. O-Phospho-L-homoserine + H2O <=> L-Threonine + Orthophosphate (R01466, EC 4.2.3.1). Catalysed by threonine synthase: DN94_01270.

Reaction sequence 8:
Step 1: UDP <=> dUDP. Reaction R02018 (DN94_02305, DN94_03875, DN94_02295, DN94_03870), as in step 7 of reaction sequence 5.
Step 2: dUDP <=> dUTP. Reaction R02331 (DN94_04280), as in step 8 of reaction sequence 5.
Step 3: dUTP <=> dUMP. dUTP + H2O <=> dUMP + Diphosphate (R02100, EC 3.6.1.23). Catalysed by dUTP diphosphatase: DN94_01610.
Step 4: dUMP <=> dTMP. dUMP + 5,10-Methylenetetrahydrofolate <=> Dihydrofolate + dTMP (R02101, EC 2.1.1.45). Catalysed by thymidylate synthase: DN94_05805.
Step 5: dTMP <=> dTDP. ATP + dTMP <=> ADP + dTDP (R02094, EC 2.7.4.9). Catalysed by dTMP kinase: DN94_07010.
Step 6: dTDP <=> dTTP. ATP + dTDP <=> ADP + dTTP (R02093, EC 2.7.4.6). Catalysed by nucleoside-diphosphate kinase: DN94_04280.

Reaction sequence 9:
Step 1: IMP <=> Xanthosine 5'-phosphate. IMP + NAD+ + H2O <=> Xanthosine 5'-phosphate + NADH + H+ (R01130, EC 1.1.1.205). Catalysed by IMP dehydrogenase: DN94_09275.
Step 2: Xanthosine 5'-phosphate <=> GMP. ATP + Xanthosine 5'-phosphate + Ammonia <=> AMP + Diphosphate + GMP (R01230, EC 6.3.5.2). Catalysed by GMP synthase (glutamine-hydrolysing): DN94_04470. Alternatively: ATP + Xanthosine 5'-phosphate + L-Glutamine + H2O <=> AMP + Diphosphate + GMP + L-Glutamate (R01231, EC 6.3.5.2). Catalysed by GMP synthase (glutamine-hydrolysing): DN94_04470.
Step 3: GMP <=> GDP. ATP + GMP <=> ADP + GDP (R00332, EC 2.7.4.8). Catalysed by guanylate kinase: DN94_00465.
Step 4: GDP <=> GTP. ATP + GDP <=> ADP + GTP (R00330, EC 2.7.4.6). Catalysed by nucleoside-diphosphate kinase: DN94_04280.

Reaction sequence 10:
Step 1: UMP <=> UDP. ATP + UMP <=> ADP + UDP (R00158, EC 2.7.4.22). Catalysed by uridylate kinase: pyrH (DN94_06755).
Step 2: UDP <=> UTP. ATP + UDP <=> ADP + UTP (R00156, EC 2.7.4.6). Catalysed by nucleoside-diphosphate kinase: DN94_04280.
Step 3: UTP <=> CTP. ATP + UTP + Ammonia <=> ADP + Orthophosphate + CTP (R00571, EC 6.3.4.2). Catalysed by CTP synthase: DN94_01595. Alternatively: ATP + UTP + L-Glutamine + H2O <=> ADP + Orthophosphate + CTP + L-Glutamate (R00573, EC 6.3.4.2). Catalysed by CTP synthase: DN94_01595.
Step 4: CTP <=> CDP. ATP + CDP <=> ADP + CTP (R00570, EC 2.7.4.6). Catalysed by nucleoside-diphosphate kinase: DN94_04280.

Reaction sequence 11:
Step 1: D-Fructose 6-phosphate + D-Glyceraldehyde 3-phosphate <=> D-Erythrose 4-phosphate + D-Xylulose 5-phosphate (R01067, EC 2.2.1.1). Catalysed by transketolase: DN94_00300, DN94_02060, DN94_02065.
Step 2: D-Erythrose 4-phosphate + D-Fructose 6-phosphate <=> Sedoheptulose 7-phosphate + D-Glyceraldehyde 3-phosphate. Sedoheptulose 7-phosphate + D-Glyceraldehyde 3-phosphate <=> D-Erythrose 4-phosphate + D-Fructose 6-phosphate (R08575, EC 2.2.1.2). Catalysed by transaldolase: DN94_08135.
Step 3: Sedoheptulose 7-phosphate + D-Glyceraldehyde 3-phosphate <=> D-Ribose 5-phosphate + D-Xylulose 5-phosphate (R01641, EC 2.2.1.1). Catalysed by transketolase: DN94_00300, DN94_02060, DN94_02065.
Step 4: D-Xylulose 5-phosphate <=> D-Ribulose 5-phosphate. D-Ribulose 5-phosphate <=> D-Xylulose 5-phosphate (R01529, EC 5.1.3.1). Catalysed by ribulose-phosphate 3-epimerase: DN94_07970.
Step 5: D-Ribulose 5-phosphate <=> D-Ribose 5-phosphate. D-Ribose 5-phosphate <=> D-Ribulose 5-phosphate (R01056, EC 5.3.1.6). Catalysed by ribose 5-phosphate isomerase A: DN94_05515.

Reaction sequence 12:
Step 1: Ascorbate <=> L-Ascorbate 6-phosphate. Protein N(pi)-phospho-L-histidine + Ascorbate <=> Protein histidine + L-Ascorbate 6-phosphate (R07671, EC 2.7.1.194). Catalysed by ascorbate PTS system EIIA or EIIAB component: DN94_08155; ascorbate PTS system EIIB component: DN94_02050, DN94_08160; ascorbate PTS system EIIC component: DN94_02055, DN94_08165.
Step 2: L-Ascorbate 6-phosphate <=> 3-Dehydro-L-gulonate 6-phosphate. L-Ascorbate 6-phosphate + H2O <=> 3-Dehydro-L-gulonate 6-phosphate (R07677, EC 3.1.1.-). Catalysed by L-ascorbate 6-phosphate lactonase: DN94_08090.
Step 3: 3-Dehydro-L-gulonate 6-phosphate <=> L-Xylulose 5-phosphate. 3-Dehydro-L-gulonate 6-phosphate + H+ <=> L-Xylulose 5-phosphate + CO2 (R07125, EC 4.1.1.85). Catalysed by 3-dehydro-L-gulonate-6-phosphate decarboxylase: ulaD (DN94_08150).
Step 4: L-Xylulose 5-phosphate <=> L-Ribulose 5-phosphate. L-Ribulose 5-phosphate <=> L-Xylulose 5-phosphate (R03244, EC 5.1.3.22). Catalysed by L-ribulose-5-phosphate 3-epimerase: DN94_08145.
Step 5: L-Ribulose 5-phosphate <=> D-Xylulose 5-phosphate (R05850, EC 5.1.3.4). Catalysed by L-ribulose-5-phosphate 4-epimerase: araD (DN94_08140).

Reaction sequence 13:
Step 1: IMP <=> N6-(1,2-Dicarboxyethyl)-AMP. GTP + IMP + L-Aspartate <=> GDP + Orthophosphate + N6-(1,2-Dicarboxyethyl)-AMP (R01135, EC 6.3.4.4). Catalysed by adenylosuccinate synthase: DN94_08180.
Step 2: N6-(1,2-Dicarboxyethyl)-AMP <=> AMP. N6-(1,2-Dicarboxyethyl)-AMP <=> Fumarate + AMP (R01083, EC 4.3.2.2). Catalysed by adenylosuccinate lyase: DN94_01230.
Step 3: AMP <=> ADP. ATP + AMP <=> 2 ADP (R00127, EC 2.7.4.3). Catalysed by adenylate kinase: DN94_01390.
Step 4: ADP <=> ATP. ATP + NDP <=> ADP + Nucleoside triphosphate (R00331, EC 2.7.4.6). Catalysed by nucleoside-diphosphate kinase: DN94_04280.

Reaction sequence 14:
Step 1: Tetrahydrofolate <=> 5,10-Methylenetetrahydrofolate. 5,10-Methylenetetrahydrofolate + Glycine + H2O <=> Tetrahydrofolate + L-Serine (R00945, EC 2.1.2.1). Catalysed by glycine hydroxymethyltransferase: DN94_03090, glyA (DN94_04915).
Step 2: 5,10-Methylenetetrahydrofolate <=> 5,10-Methenyltetrahydrofolate. 5,10-Methylenetetrahydrofolate + NADP+ <=> 5,10-Methenyltetrahydrofolate + NADPH (R01220, EC 1.5.1.5). Catalysed by methylenetetrahydrofolate dehydrogenase (NADP+) / methenyltetrahydrofolate cyclohydrolase: DN94_02760.
Step 3: 5,10-Methenyltetrahydrofolate <=> 10-Formyltetrahydrofolate. 5,10-Methenyltetrahydrofolate + H2O <=> 10-Formyltetrahydrofolate + H+ (R01655, EC 3.5.4.9). Catalysed by methylenetetrahydrofolate dehydrogenase (NADP+) / methenyltetrahydrofolate cyclohydrolase: DN94_02760.
Step 4: 10-Formyltetrahydrofolate <=> Tetrahydrofolate. Tetrahydrofolate + Formate + ATP <=> ADP + Orthophosphate + 10-Formyltetrahydrofolate (R00943, EC 6.3.4.3). Catalysed by formate--tetrahydrofolate ligase: DN94_04835.

Reaction sequence 15:
Step 1: Pantothenate <=> D-4'-Phosphopantothenate. ATP + Pantothenate <=> ADP + D-4'-Phosphopantothenate (R03018, EC 2.7.1.33). Catalysed by type I pantothenate kinase: DN94_04405.
Step 2: D-4'-Phosphopantothenate <=> (R)-4'-Phosphopantothenoyl-L-cysteine. CTP + D-4'-Phosphopantothenate + L-Cysteine <=> CMP + Diphosphate + (R)-4'-Phosphopantothenoyl-L-cysteine (R04231, EC 6.3.2.5). Catalysed by phosphopantothenate---cysteine ligase (CTP): DN94_04875.
Step 3: (R)-4'-Phosphopantothenoyl-L-cysteine <=> Pantetheine 4'-phosphate. (R)-4'-Phosphopantothenoyl-L-cysteine <=> Pantetheine 4'-phosphate + CO2 (R03269, EC 4.1.1.36). Catalysed by phosphopantothenoylcysteine decarboxylase: DN94_04880.
Step 4: Pantetheine 4'-phosphate <=> Dephospho-CoA. ATP + Pantetheine 4'-phosphate <=> Diphosphate + Dephospho-CoA (R03035, EC 2.7.7.3). Catalysed by pantetheine-phosphate adenylyltransferase: DN94_02565.
Step 5: Dephospho-CoA <=> CoA. ATP + Dephospho-CoA <=> ADP + CoA (R00130, EC 2.7.1.24). Catalysed by dephospho-CoA kinase: DN94_06655.

Reaction sequence 16 (genes listed for only part of it):
Step 1: Acetyl-CoA <=> Malonyl-CoA. ATP + Acetyl-CoA + HCO3- <=> ADP + Orthophosphate + Malonyl-CoA (R00742, EC 6.4.1.2). Catalysed by acetyl-CoA carboxylase, biotin carboxylase subunit: DN94_00665; acetyl-CoA carboxylase carboxyl transferase subunit alpha: DN94_00675; acetyl-CoA carboxylase carboxyl transferase subunit beta: DN94_00670; acetyl-CoA carboxylase biotin carboxyl carrier protein: DN94_00655.
Step 2: Malonyl-CoA <=> Malonyl-[acyl-carrier protein]. Malonyl-CoA + Acyl-carrier protein <=> CoA + Malonyl-[acyl-carrier protein] (R01626, EC 2.3.1.39). Catalysed by [acyl-carrier-protein] S-malonyltransferase: DN94_00640.
Step 3: From the substrate of step 1: Acetyl-CoA <=> Acetyl-[acyl-carrier protein]. Reaction R01624. No gene is listed for this step.
Step 4: Acetyl-[acyl-carrier protein] + Malonyl-[acyl-carrier protein] <=> Acetoacetyl-[acp]. Reaction R04355 (DN94_00650), as in step 1 of reaction sequence 1.

This pathway is Metabolic pathways - Streptococcus agalactiae 138spar.
KEGG pathway sagc01100
Class: Pathway map
